AGORA2 Micrococcus luteus NCTC 2665: genome-scale metabolic model of Micrococcus luteus NCTC 2665 (version 2.01)
AGORA2 reconstructs the metabolism of human-associated microbes: drafts from KBase/ModelSEED refined with the DEMETER pipeline (Heinken et al. 2023, PMID 36658342).

The model has 1140 reactions, 1043 metabolites and 703 genes. Metabolites by compartment: cytoplasm 931, extracellular 112.
Reactions are grouped by the subsystem they have in other AGORA2 strains.

Subsystems (reactions, genes):
- Exchange/demand reaction: 132, 99
- Fatty acid synthesis: 126, 15
- Transport, extracellular: 117, 58
- Glycerophospholipid metabolism: 85, 16
- Nucleotide interconversion: 54, 33
- Valine, leucine, and isoleucine metabolism: 41, 37
- Cell wall biosynthesis: 37, 15
- Folate metabolism: 31, 23
- Glycolysis/gluconeogenesis: 26, 29
- Arginine and proline metabolism: 20, 22
- Ubiquinone and other terpenoid-quinone biosynthesis: 20, 10
- Citric acid cycle: 19, 19
- Methionine and cysteine metabolism: 19, 23
- Peptide metabolism: 18, 5
- Terpenoid backbone biosynthesis: 18, 8
- Histidine metabolism: 17, 17
- Glycine, serine, alanine, and threonine metabolism: 16, 20
- NAD metabolism: 16, 11
- Vitamin B2 metabolism: 14, 12
- Pentose phosphate pathway: 13, 10
- Respiration: 13, 23
- Phenylalanine metabolism: 13, 14
- CoA synthesis: 12, 12
- Propanoate metabolism: 12, 19
- Pyruvate metabolism: 12, 12
- Purine synthesis: 11, 11
- Thiamine metabolism: 11, 11
- Lysine metabolism: 10, 10
- Glutamate metabolism: 10, 13
- Tryptophan metabolism: 10, 17
- Alanine and aspartate metabolism: 10, 10
- Heme synthesis: 10, 10
- Butanoate metabolism: 9, 11
- Vitamin B12 metabolism: 9, 2
- Purine catabolism: 9, 5
- Aminosugar metabolism: 9, 10
- Pyrimidine synthesis: 9, 11
- Pyrimidine catabolism: 9, 7
- Tyrosine metabolism: 8, 11
- Fatty acid oxidation: 8, 7
- Fructose and mannose metabolism: 8, 7
- Urea cycle: 7, 7
- Starch and sucrose metabolism: 7, 3
- Sulfur metabolism: 7, 9
- Vitamin B6 metabolism: 6, 7
- Beta-alanine metabolism: 5, 5
- Pentose and glucuronate interconversions: 5, 6
- Nucleotide salvage pathway: 4, 4
- Glyoxylate and dicarboxylate metabolism: 4, 3
- Inositol phosphate metabolism: 4, 3
- Unassigned: 4, 5
- Galactose metabolism: 3, 5
- Cholesterol metabolism: 3, 3
- ROS detoxification: 3, 6
- Biotin metabolism: 2, 4
- Oxidative phosphorylation: 2, 5
- tRNA Charging: 2, 2
- Tetrahydrobiopterin metabolism: 2, 2
- Miscellaneous: 2, 3
- Selenoamino acid metabolism: 2, 4
- Squalene and cholesterol synthesis: 2, 2
- Nitrogen metabolism: 2, 1
- Bile acid synthesis: 2, 3
- Glutathione metabolism: 1, 5
- Drug metabolism: 1, 1
- Lipopolysaccharide biosynthesis: 1, 1
- Vitamin A metabolism: 1, 2
- Lipoate metabolism: 1, 2
- Plant polysaccharide degradation: 1, 0
- Others: 1, 1
- CoA catabolism: 1, 1
- Reactions with no subsystem: 1, 0

Biomass reaction biomass518: 0.0030965 10-Formyltetrahydrofolate + 0.0030965 2-Demethylmenaquinone 8 + 0.0030965 5-Methyltetrahydrofolate + 0.0030965 acyl carrier protein + 0.025011 Peptidoglycan polymer (n subunits) + 0.0030965 Adenosylcobalamin + 0.42793 L-alanine + 0.0030965 S-Adenosyl-L-methionine + 0.2467 L-arginine + 0.20083 L-asparagine + 0.20083 L-aspartate + 40.1102 ATP + 0.0030965 calcium(2+) + 0.0030965 Chloride + 0.010648 cardiolipin (tetraoctadecanoyl, n-C18:0) + 0.010648 cardiolipin (14-methyl-hexadecanoyl, anteiso-C17) + 0.010648 cardiolipin (15-methyl-hexadecanoyl, iso-C17) + 0.0030965 Coenzyme A + 0.0030965 Co2+ + 0.084104 CTP + 0.0030965 Cu2+ + 0.076146 L-cysteine + 0.0086506 dATP + 0.023383 dCTP + 0.023383 dGTP + DNA replication + 0.0086506 dTTP + 0.0030965 Flavin adenine dinucleotide oxidized + 0.0030965 Fe2+ + 0.0030965 Fe3+ + 0.21909 L-glutamine + 0.21909 L-glutamate + 0.50987 Glycine + 0.001806 glycerol teichoic acid (n=45), linked, unsubstituted + 0.001806 glycerol teichoic acid (n=45), linked, D-ala substituted + 0.001806 glycerol teichoic acid (n=45), linked, glucose substituted + 0.0030965 Reduced glutathione + 0.13541 GTP + 35.5403 Water + 0.079264 L-histidine + 0.2418 L-isoleucine + 0.0030965 potassium + 0.37539 L-leucine + 0.28544 L-lysine + 0.1278 L-methionine + 0.0030965 magnesium + 0.0030965 Mn2+ + 0.0030965 Menaquinone 8 + 0.0030965 Nicotinamide adenine dinucleotide + 0.0030965 Nicotinamide adenine dinucleotide phosphate + 0.010648 phosphatidylethanolamine (dioctadecanoyl, n-C18:0) + 0.010648 Phosphatidylethanolamine (14-methyl-hexadecanoyl, anteiso-C17) + 0.010648 Phosphatidylethanolamine (15-methyl-hexadecanoyl, iso-C17) + 0.010648 Phosphatidylglycerol (dioctadecanoyl, n-C18:0) + 0.010648 Phosphatidylglycerol (14-methyl-hexadecanoyl, anteiso-C17) + 0.010648 Phosphatidylglycerol (15-methyl-hexadecanoyl, iso-C17) + 0.15452 L-phenylalanine + 0.0030965 Protoheme + 0.18435 L-proline + Protein biosynthesis + 0.0030965 Putrescine + 0.0030965 Pyridoxal 5-phosphate + 0.0030965 Ubiquinone-8 + 0.0030965 Riboflavin + RNA transcription + 0.17946 L-serine + 0.0030965 Siroheme + 0.0030965 sulfate + 0.0030965 Spermidine + 0.001885 minor teichoic acid (acetylgalactosamine glucose phosphate, n=30) + 0.0030965 5,6,7,8-Tetrahydrofolate + 0.0030965 Thiamine diphosphate + 0.21107 L-threonine + 0.047202 L-tryptophan + 0.12068 L-tyrosine + 0.025011 Undecaprenyl diphosphate + 0.001806 UDP-D-glucuronate + 0.090832 UTP + 0.35223 L-valine + 0.0030965 Zinc => 0.025011 Peptidoglycan polymer (n-1 subunits) + 40 ADP + 0.0030965 apoprotein + Produced biomass + 0.0030965 Cobinamide + 0.0030965 5,6-Dimethylbenzimidazole + 40 proton + 39.9969 hydrogenphosphate + 0.48459 Diphosphate